iKY620 (Fxe/biomodels): Reactions with no subsystem (part 3 of 3)
Organism: an organism or community that the file does not name
678 reactions and 490 genes.

439. AP619
   Isopentenyl diphosphate <=> Dimethylallyl diphosphate
   Genes: NIES39_K05050

440. AP606
   H+ + 1-hydroxy-2-methyl-2-(E)-butenyl 4-diphosphate + NADPH => Dimethylallyl diphosphate + H2O + NADP+
   Genes: NIES39_F00570

441. AP584
   D-Glucose 1-phosphate + H+ + UTP C9H11N2O15P3 <=> Diphosphate + UDPglucose
   Genes: NIES39_K04100

442. AP031
   UDPglucose <=> UDPgalactose
   Genes: NIES39_D04350

443. AP197
   1,2-Diacyl-3-beta-D-galactosyl-sn-glycerol (n-C16) + UDPgalactose => Digalactosyl-diacylglycerol(n-C16) + UDP C9H11N2O12P2
   Genes: NIES39_D02950

444. AP198
   1,2-Diacyl-3-beta-D-galactosyl-sn-glycerol (n-C16 1) + UDPgalactose => Digalactosyl-diacylglycerol(n-C16 1) + UDP C9H11N2O12P2
   Genes: NIES39_D02950

445. AP199
   1,2-Diacyl-3-beta-D-galactosyl-sn-glycerol (n-C18 0) + UDPgalactose => Digalactosyl-diacylglycerol(n-C18 0) + UDP C9H11N2O12P2
   Genes: NIES39_D02950

446. AP200
   1,2-Diacyl-3-beta-D-galactosyl-sn-glycerol (n-C18 1) + UDPgalactose => Digalactosyl-diacylglycerol(n-C18 1) + UDP C9H11N2O12P2
   Genes: NIES39_D02950

447. AP204
   1,2-Diacyl-sn-glycerol (dihexadecanoyl, n-C16:0) + UDPgalactose => H+ + 1,2-Diacyl-3-beta-D-galactosyl-sn-glycerol (n-C16) + UDP C9H11N2O12P2
   Genes: NIES39_D02950

448. AP205
   1,2-Diacyl-sn-glycerol (dihexadec-9-enoyl, n-C16:1) + UDPgalactose => H+ + 1,2-Diacyl-3-beta-D-galactosyl-sn-glycerol (n-C16 1) + UDP C9H11N2O12P2
   Genes: NIES39_D02950

449. AP206
   1,2-Diacyl-sn-glycerol (dioctadecanoyl, n-C18:0) + UDPgalactose => H+ + 1,2-Diacyl-3-beta-D-galactosyl-sn-glycerol (n-C18 0) + UDP C9H11N2O12P2
   Genes: NIES39_D02950

450. AP207
   1,2-Diacyl-sn-glycerol (dioctadec-11-enoyl, n-C18:1) + UDPgalactose => H+ + 1,2-Diacyl-3-beta-D-galactosyl-sn-glycerol (n-C18 1) + UDP C9H11N2O12P2
   Genes: NIES39_D02950

451. AP267
   1,2-Diacyl-sn-glycerol (didodecanoyl, n-C12:0) + UDPglucose => mglcdglyc + UDP C9H11N2O12P2
   Genes: NIES39_D05590

452. AP272
   H+ + Sulfite + UDPglucose => H2O + UDP-6-sulfoquinovose
   Genes: NIES39_A06480

453. AP191
   1,2-Diacyl-sn-glycerol (dihexadecanoyl, n-C16:0) + H2O + UDP-6-sulfoquinovose => H+ + Sulfoquinovosyldiacylglycerol (n-C16 0) + UDP C9H11N2O12P2
   Genes: NIES39_K04170 or NIES39_A01800 or NIES39_H00870

454. AP193
   1,2-Diacyl-sn-glycerol (dioctadecanoyl, n-C18:0) + H2O + UDP-6-sulfoquinovose => H+ + Sulfoquinovosyldiacylglycerol (n-C18 0) + UDP C9H11N2O12P2
   Genes: NIES39_K04170 or NIES39_A01800 or NIES39_H00870

455. AP194
   1,2-Diacyl-sn-glycerol (dioctadec-11-enoyl, n-C18:1) + H2O + UDP-6-sulfoquinovose => H+ + Sulfoquinovosyldiacylglycerol (n-C18 1) + UDP C9H11N2O12P2
   Genes: NIES39_K04170 or NIES39_A01800 or NIES39_H00870

456. AP572
   H2O + 2 NAD+ + UDPglucose => 3 H+ + 2 NADH + UDP-D-glucuronate
   Genes: NIES39_O01630

457. AP575
   D-Fructose + UDPglucose => H+ + Sucrose C12H22O11 + UDP C9H11N2O12P2
   Genes: NIES39_O01860

458. AP580
   Phosphate + Sucrose C12H22O11 <=> D-Fructose + D-Glucose 1-phosphate
   Genes: NIES39_D05340

459. AP298
   D-Glucose 1-phosphate <=> D-Glucose 6-phosphate
   Genes: NIES39_M02780

460. AP076
   D-Glucose 6-phosphate + NADP+ => 6-phospho-D-glucono-1,5-lactone + H+ + NADPH
   Genes: NIES39_A01850

461. AP085
   6-phospho-D-glucono-1,5-lactone + H2O => 6-Phospho-D-gluconate + H+
   Genes: NIES39_K00710

462. AP075
   6-Phospho-D-gluconate + NADP+ => CO2 + NADPH + ru5p-D
   Genes: NIES39_J01470

463. AP378
   D-Glucose 6-phosphate => minost3p
   Genes: NIES39_D00640

464. AP369
   H2O + minost3p => Myo-Inositol + Phosphate
   Genes: NIES39_E01670

465. AP582
   ATP C10H12N5O13P3 + D-Glucose 1-phosphate + H+ => ADPglucose C16H23N5O15P2 + Diphosphate
   Genes: NIES39_D06800

466. AP577
   ADPglucose C16H23N5O15P2 => ADP C10H12N5O10P2 + Glycogen C6H10O5 + H+
   Genes: NIES39_L04930 or NIES39_A03410

467. AP573
   Glycogen C6H10O5 + Phosphate => D-Glucose 1-phosphate
   Genes: NIES39_J01490 or NIES39_M01570

468. AP576
   Glycogen C6H10O5 => Branching glycogen
   Genes: NIES39_A04890

469. AP574
   Branching glycogen + Phosphate => D-Glucose 1-phosphate
   Genes: NIES39_J01490 or NIES39_M01570

470. AP281
   ser-L => Ammonium + Pyruvate
   Genes: NIES39_L05660 or NIES39_E02800

471. AP537
   ATP C10H12N5O13P3 + DUMP C9H11N2O8P <=> ADP C10H12N5O10P2 + DUDP C9H11N2O11P2
   Genes: NIES39_O04700

472. AP542
   DUMP C9H11N2O8P + H2O => Deoxyuridine + Phosphate
   Genes: NIES39_E01610 or NIES39_N00990 or NIES39_Q00940

473. AP545
   DCMP C9H12N3O7P + H+ + H2O <=> DUMP C9H11N2O8P + Ammonium
   Genes: NIES39_Q01510

474. AP181
   H+ + Cis-hexadec-9-enoyl-[acyl-carrier protein] (n-C16:1) + Malonyl-[acyl-carrier protein] => 3-oxo-cis-vacc-11-enoyl-[acyl-carrier protein] + ACP + CO2
   Genes: NIES39_Q02320 or NIES39_H00620

475. AP134
   3-oxo-cis-vacc-11-enoyl-[acyl-carrier protein] + H+ + NADPH => (R)-3-hydroxy-cis-vacc-11-enoyl-[acyl-carrier protein] + NADP+
   Genes: NIES39_L00360 or NIES39_N00260 or NIES39_J04170

476. AP248
   (R)-3-hydroxy-cis-vacc-11-enoyl-[acyl-carrier protein] => H2O + Trans-3-cis-11-vacceoyl-[acyl-carrier protein]
   Genes: NIES39_L04560

477. AP151
   H+ + NADPH + Trans-3-cis-11-vacceoyl-[acyl-carrier protein] => NADP+ + Cis-octadec-11-enoyl-[acyl-carrier protein] (n-C18:1)
   Genes: NIES39_C02750

478. AP158
   Glycerol 3-phosphate + Cis-octadec-11-enoyl-[acyl-carrier protein] (n-C18:1) => 1-octadec-11-enoyl-sn-glycerol 3-phosphate + ACP
   Genes: NIES39_N01180 or NIES39_K03280

479. AP187
   1-octadec-11-enoyl-sn-glycerol 3-phosphate + Cis-octadec-11-enoyl-[acyl-carrier protein] (n-C18:1) => ACP + 1,2-dioctadec-11-enoyl-sn-glycerol 3-phosphate
   Genes: NIES39_R00770

480. AP233
   H2O + 1,2-dioctadec-11-enoyl-sn-glycerol 3-phosphate => 1,2-Diacyl-sn-glycerol (dioctadec-11-enoyl, n-C18:1) + Phosphate
   Genes: unknown gene

481. AP143
   H+ + NADPH + Trans-Dec-2-enoyl-[acyl-carrier protein] => Decanoyl-ACP (n-C10:0ACP) + NADP+
   Genes: NIES39_C02750

482. AP171
   Decanoyl-ACP (n-C10:0ACP) + H+ + Malonyl-[acyl-carrier protein] => 3-Oxododecanoyl-[acyl-carrier protein] + ACP + CO2
   Genes: NIES39_Q02320 or NIES39_H00620

483. AP127
   3-Oxododecanoyl-[acyl-carrier protein] + H+ + NADPH <=> (R)-3-Hydroxydodecanoyl-[acyl-carrier protein] + NADP+
   Genes: NIES39_L00360 or NIES39_N00260 or NIES39_J04170

484. AP241
   (R)-3-Hydroxydodecanoyl-[acyl-carrier protein] => H2O + Trans-Dodec-2-enoyl-[acyl-carrier protein]
   Genes: NIES39_L04560

485. AP144
   H+ + NADPH + Trans-Dodec-2-enoyl-[acyl-carrier protein] => Dodecanoyl-ACP (n-C12:0ACP) + NADP+
   Genes: NIES39_C02750

486. AP167
   Dodecanoyl-ACP (n-C12:0ACP) + H+ + Malonyl-[acyl-carrier protein] => 3-Oxotetradecanoyl-[acyl-carrier protein] + ACP + CO2
   Genes: NIES39_Q02320 or NIES39_H00620

487. AP129
   3-Oxotetradecanoyl-[acyl-carrier protein] + H+ + NADPH => (R)-3-Hydroxytetradecanoyl-[acyl-carrier protein] + NADP+
   Genes: NIES39_L00360 or NIES39_N00260 or NIES39_J04170

488. AP243
   (R)-3-Hydroxytetradecanoyl-[acyl-carrier protein] => H2O + Trans-Tetradec-2-enoyl-[acyl-carrier protein]
   Genes: NIES39_L04560

489. AP146
   H+ + NADPH + Trans-Tetradec-2-enoyl-[acyl-carrier protein] => Myristoyl-ACP (n-C14:0ACP) + NADP+
   Genes: NIES39_C02750

490. AP172
   H+ + Malonyl-[acyl-carrier protein] + Myristoyl-ACP (n-C14:0ACP) => 3-Oxohexadecanoyl-[acyl-carrier protein] + ACP + CO2
   Genes: NIES39_Q02320 or NIES39_H00620

491. AP131
   3-Oxohexadecanoyl-[acyl-carrier protein] + H+ + NADPH <=> R-3-hydroxypalmitoyl-[acyl-carrier protein] + NADP+
   Genes: NIES39_L00360 or NIES39_N00260 or NIES39_J04170

492. AP245
   R-3-hydroxypalmitoyl-[acyl-carrier protein] => H2O + Trans-Hexadec-2-enoyl-[acyl-carrier protein]
   Genes: NIES39_L04560

493. AP148
   H+ + NADPH + Trans-Hexadec-2-enoyl-[acyl-carrier protein] => NADP+ + Palmitoyl-ACP (n-C16:0ACP)
   Genes: NIES39_C02750

494. AP155
   Glycerol 3-phosphate + Palmitoyl-ACP (n-C16:0ACP) => 1-hexadecanoyl-sn-glycerol 3-phosphate + ACP
   Genes: NIES39_N01180 or NIES39_K03280

495. AP184
   1-hexadecanoyl-sn-glycerol 3-phosphate + Palmitoyl-ACP (n-C16:0ACP) => ACP + 1,2-dihexadecanoyl-sn-glycerol 3-phosphate
   Genes: NIES39_R00770

496. AP230
   H2O + 1,2-dihexadecanoyl-sn-glycerol 3-phosphate => 1,2-Diacyl-sn-glycerol (dihexadecanoyl, n-C16:0) + Phosphate
   Genes: unknown gene

497. AP180
   H+ + Malonyl-[acyl-carrier protein] + Palmitoyl-ACP (n-C16:0ACP) => 3-Oxooctadecanoyl-[acyl-carrier protein] + ACP + CO2
   Genes: NIES39_Q02320 or NIES39_H00620

498. AP133
   3-Oxooctadecanoyl-[acyl-carrier protein] + H+ + NADPH => (R)-3-Hydroxyoctadecanoyl-[acyl-carrier protein] + NADP+
   Genes: NIES39_L00360 or NIES39_N00260 or NIES39_J04170

499. AP247
   (R)-3-Hydroxyoctadecanoyl-[acyl-carrier protein] => H2O + Trans-octadec-2-enoyl-[acyl-carrier protein]
   Genes: NIES39_L04560

500. AP150
   H+ + NADPH + Trans-octadec-2-enoyl-[acyl-carrier protein] => NADP+ + Octadecanoyl-ACP (n-C18:0ACP)
   Genes: NIES39_C02750

501. AP157
   Glycerol 3-phosphate + Octadecanoyl-ACP (n-C18:0ACP) => 1-octadecanoyl-sn-glycerol 3-phosphate + ACP
   Genes: NIES39_N01180 or NIES39_K03280

502. AP186
   1-octadecanoyl-sn-glycerol 3-phosphate + Octadecanoyl-ACP (n-C18:0ACP) => ACP + 1,2-dioctadecanoyl-sn-glycerol 3-phosphate
   Genes: NIES39_R00770

503. AP232
   H2O + 1,2-dioctadecanoyl-sn-glycerol 3-phosphate => 1,2-Diacyl-sn-glycerol (dioctadecanoyl, n-C18:0) + Phosphate
   Genes: unknown gene

504. AP178
   H+ + Malonyl-[acyl-carrier protein] + Myristoyl-ACP (n-C14:0ACP) => 3-Oxohexadecanoyl-[acyl-carrier protein] + ACP + CO2
   Genes: NIES39_Q02320 or NIES39_H00620

505. AP311
   KDO(2)-lipid IV(A) with laurate + Myristoyl-ACP (n-C14:0ACP) => ACP + KDO(2)-lipid (A)
   Genes: NIES39_D01370 or NIES39_A08200 or NIES39_Q00060 or NIES39_K03970

506. AP314
   (R)-3-Hydroxytetradecanoyl-[acyl-carrier protein] + UDP-3-O-(3-hydroxytetradecanoyl)-D-glucosamine => ACP + H+ + UDP-2,3-bis(3-hydroxytetradecanoyl)glucosamine
   Genes: NIES39_R01020

507. AP310
   H2O + UDP-2,3-bis(3-hydroxytetradecanoyl)glucosamine => 2 H+ + 2,3-Bis(3-hydroxytetradecanoyl)-beta-D-glucosaminyl 1-phosphate + UMP C9H11N2O9P
   Genes: unknown gene

508. AP315
   2,3-Bis(3-hydroxytetradecanoyl)-beta-D-glucosaminyl 1-phosphate + UDP-2,3-bis(3-hydroxytetradecanoyl)glucosamine => H+ + Lipid A Disaccharide + UDP C9H11N2O12P2
   Genes: NIES39_A05650 or NIES39_L04540

509. AP176
   Dodecanoyl-ACP (n-C12:0ACP) + H+ + Malonyl-[acyl-carrier protein] => 3-Oxotetradecanoyl-[acyl-carrier protein] + ACP + CO2
   Genes: NIES39_Q02320 or NIES39_H00620

510. AP312
   Dodecanoyl-ACP (n-C12:0ACP) + KDO(2)-lipid IV(A) => ACP + KDO(2)-lipid IV(A) with laurate
   Genes: NIES39_D01370 or NIES39_A08200 or NIES39_Q00060 or NIES39_K03970

511. AP174
   Decanoyl-ACP (n-C10:0ACP) + H+ + Malonyl-[acyl-carrier protein] => 3-Oxododecanoyl-[acyl-carrier protein] + ACP + CO2
   Genes: NIES39_Q02320 or NIES39_H00620

512. AP173
   H+ + Malonyl-[acyl-carrier protein] + Octanoyl-ACP (n-C8:0ACP) => 3-Oxodecanoyl-[acyl-carrier protein] + ACP + CO2
   Genes: NIES39_Q02320 or NIES39_H00620

513. AP169
   H+ + Hexanoyl-ACP (n-C6:0ACP) + Malonyl-[acyl-carrier protein] => 3-Oxooctanoyl-[acyl-carrier protein] + ACP + CO2
   Genes: NIES39_Q02320 or NIES39_H00620

514. AP168
   Butyryl-ACP (n-C4:0ACP) + H+ + Malonyl-[acyl-carrier protein] => 3-Oxohexanoyl-[acyl-carrier protein] + ACP + CO2
   Genes: NIES39_Q02320 or NIES39_H00620

515. AP135
   Acetoacetyl-ACP + H+ + NADPH <=> (3R)-3-Hydroxyacyl-[acyl-carrier protein] + NADP+
   Genes: NIES39_L00360 or NIES39_N00260 or NIES39_J04170

516. AP237
   (3R)-3-Hydroxyacyl-[acyl-carrier protein] => But-2-enoyl-[acyl-carrier protein] + H2O
   Genes: NIES39_L04560

517. AP152
   But-2-enoyl-[acyl-carrier protein] + H+ + NADPH => Butyryl-ACP (n-C4:0ACP) + NADP+
   Genes: NIES39_C02750

518. AP316
   H2O + UDP-3-O-(3-hydroxytetradecanoyl)-N-acetylglucosamine => Acetate + UDP-3-O-(3-hydroxytetradecanoyl)-D-glucosamine
   Genes: NIES39_L04570

519. AP121
   Mercaptopyruvate + Sulfite => Pyruvate + Thiosulfate
   Genes: NIES39_L00930

520. AP480
   ADP C10H12N5O10P2 + Reduced thioredoxin => DADP C10H12N5O9P2 + H2O + Oxidized thioredoxin
   Genes: NIES39_L05960 or NIES39_L05980

521. AP487
   ATP C10H12N5O13P3 + DAMP C10H12N5O6P <=> ADP C10H12N5O10P2 + DADP C10H12N5O9P2
   Genes: NIES39_D06580

522. AP490
   ATP C10H12N5O13P3 + DADP C10H12N5O9P2 <=> ADP C10H12N5O10P2 + DATP C10H12N5O12P3
   Genes: NIES39_A03300

523. AP481
   GDP C10H12N5O11P2 + Reduced thioredoxin => DGDP C10H12N5O10P2 + H2O + Oxidized thioredoxin
   Genes: NIES39_L05960 or NIES39_L05980

524. AP491
   ATP C10H12N5O13P3 + DGDP C10H12N5O10P2 <=> ADP C10H12N5O10P2 + DGTP C10H12N5O13P3
   Genes: NIES39_A03300

525. AP549
   DGTP C10H12N5O13P3 + H2O => DGMP C10H12N5O7P + H+ + Diphosphate
   Genes: NIES39_K02160 or NIES39_O01420

526. AP495
   ATP C10H12N5O13P3 + DGMP C10H12N5O7P <=> ADP C10H12N5O10P2 + DGDP C10H12N5O10P2
   Genes: NIES39_J04390

527. AP501
   DGMP C10H12N5O7P + H2O => Deoxyguanosine + Phosphate
   Genes: NIES39_E01610 or NIES39_N00990 or NIES39_Q00940

528. AP586
   3'-Phosphoadenylyl sulfate + Reduced thioredoxin => 2 H+ + Adenosine 3',5'-bisphosphate + Sulfite + Oxidized thioredoxin
   Genes: NIES39_J01100

529. AP590
   H2O + Adenosine 3',5'-bisphosphate => AMP C10H12N5O7P + Phosphate
   Genes: NIES39_B00270

530. AP012
   acasp + H2O => Acetate + asp-L
   Genes: NIES39_O04520

531. AP028
   acmur6p + H2O <=> N-Acetyl-D-glucosamine 6-phosphate + lac-D
   Genes: NIES39_G00550

532. AP027
   N-Acetyl-D-glucosamine 6-phosphate + H2O => Acetate + D-Glucosamine 6-phosphate
   Genes: NIES39_D04130

533. AP032
   N-Acetyl-D-glucosamine 6-phosphate <=> N-Acetyl-D-mannosamine 6-phosphate
   Genes: NIES39_L03830

534. AP035
   D-Mannose 6-phosphate <=> D-Mannose 1-phosphate
   Genes: NIES39_D02090

535. AP025
   GTP C10H12N5O14P3 + H+ + D-Mannose 1-phosphate => GDP-D-mannose + Diphosphate
   Genes: NIES39_A02000 or NIES39_Q02870 or NIES39_D02090

536. AP029
   GDP-D-mannose => GDP-4-dehydro-6-deoxy-D-mannose + H2O
   Genes: NIES39_D00990 or NIES39_D03590

537. AP023
   GDP-4-dehydro-6-deoxy-D-mannose + H+ + NADPH => GDP-L-fucose + NADP+
   Genes: NIES39_D01000

538. AP037
   ATP C10H12N5O13P3 + TRNA(Tyr) + tyr-L => AMP C10H12N5O7P + Diphosphate + L-Tyrosyl-tRNA(Tyr)
   Genes: NIES39_J00680

539. AP047
   ATP C10H12N5O13P3 + phe-L + TRNA(Phe) => AMP C10H12N5O7P + L-Phenylalanyl-tRNA(Phe) + Diphosphate
   Genes: NIES39_N01130 or NIES39_N00910

540. AP052
   ATP C10H12N5O13P3 + ile-L + TRNA(Ile) => AMP C10H12N5O7P + L-Isoleucyl-tRNA(Ile) + Diphosphate
   Genes: NIES39_L05920

541. AP057
   4-Aminobutanal + H2O + NADP+ => 4-Aminobutanoate + 2 H+ + NADPH
   Genes: NIES39_A06340

542. AP058
   4-Aminobutanal + H2O + NAD+ => 4-Aminobutanoate + 2 H+ + NADH
   Genes: NIES39_A06340

543. AP081
   ATP C10H12N5O13P3 + rib-D => ADP C10H12N5O10P2 + H+ + Alpha-D-Ribose 5-phosphate
   Genes: NIES39_O04000

544. AP082
   ATP C10H12N5O13P3 + Deoxyribose C5H10O4 => 2-Deoxy-D-ribose 5-phosphate + ADP C10H12N5O10P2 + H+
   Genes: NIES39_O04000

545. AP091
   2-Deoxy-D-ribose 5-phosphate => Acetaldehyde + Glyceraldehyde 3-phosphate
   Genes: NIES39_A03510

546. AP090
   2-Dehydro-3-deoxy-D-gluconate 6-phosphate => Glyceraldehyde 3-phosphate + Pyruvate
   Genes: NIES39_G01090

547. AP254
   GTP C10H12N5O14P3 + H2O => 2-Amino-4-hydroxy-6-(erythro-1,2,3-trihydroxypropyl)dihydropteridine triphosphate + Formate + H+
   Genes: NIES39_B00580 or NIES39_M02530

548. AP255
   2-Amino-4-hydroxy-6-(erythro-1,2,3-trihydroxypropyl)dihydropteridine triphosphate + H2O => Dihydroneopterin monophosphate + H+ + Diphosphate
   Genes: NIES39_C04870

549. AP256
   Dihydroneopterin monophosphate + H2O => Dihydroneopterin + Phosphate
   Genes: NIES39_C04870

550. AP257
   Dihydroneopterin => 2 Amino 4 hydroxy 6 hydroxymethyl 7 8 dihydropteridine C7H9N5O2 + Glycolaldehyde
   Genes: NIES39_E00440

551. AP253
   2 Amino 4 hydroxy 6 hydroxymethyl 7 8 dihydropteridine C7H9N5O2 + ATP C10H12N5O13P3 => 2 Amino 4 hydroxy 6 hydroxymethyl 7 8 dihydropteridine diphosphate C7H8N5O8P2 + AMP C10H12N5O7P + H+
   Genes: NIES39_L02960

552. AP258
   2-Amino-4-hydroxy-6-(erythro-1,2,3-trihydroxypropyl)dihydropteridine triphosphate + H2O => Acetaldehyde + crbxthpro + Inorganic triphosphate
   Genes: NIES39_K02950 or NIES39_O04600

553. AP260
   2-Amino-4-hydroxy-6-(erythro-1,2,3-trihydroxypropyl)dihydropteridine triphosphate => 6-Pyruvoyl-5,6,7,8-tetrahydropterin + Inorganic triphosphate
   Genes: NIES39_K02950 or NIES39_O04600

554. AP262
   Glycerol + NAD+ <=> Dihydroxyacetone + H+ + NADH
   Genes: NIES39_J00020

555. AP268
   1,2-Diacyl-sn-glycerol (didodecanoyl, n-C12:0) + ATP C10H12N5O13P3 + H+ => ADP C10H12N5O10P2 + 1,2-didodecanoyl-sn-glycerol 3-phosphate
   Genes: NIES39_D04410

556. AP269
   ATP C10H12N5O13P3 + Glycerol => ADP C10H12N5O10P2 + Glycerol 3-phosphate + H+
   Genes: NIES39_J00350

557. AP265
   acylcoa + Glycerol 3-phosphate => 1-dodecanoyl-sn-glycerol 3-phosphate + CoA
   Genes: NIES39_N01180 or NIES39_K03280

558. AP266
   1-dodecanoyl-sn-glycerol 3-phosphate + acylcoa => CoA + 1,2-didodecanoyl-sn-glycerol 3-phosphate
   Genes: NIES39_R00770

559. AP278
   ATP C10H12N5O13P3 + hom-L => ADP C10H12N5O10P2 + H+ + O-Phospho-L-homoserine
   Genes: NIES39_Q00490

560. AP280
   H2O + O-Phospho-L-homoserine => Phosphate + thr-L
   Genes: NIES39_D00300 or NIES39_A06570

561. AP050
   ATP C10H12N5O13P3 + thr-L + TRNA(Thr) => AMP C10H12N5O7P + Diphosphate + L-Threonyl-tRNA(Thr)
   Genes: NIES39_A07630 or NIES39_O00250

562. AP650
   thr-L => 2-Oxobutanoate + Ammonium
   Genes: NIES39_L05660 or NIES39_E02800

563. AP279
   H2O + pser-L => Phosphate + ser-L
   Genes: unknown gene

564. AP305
   forasp + H2O => asp-L + Formate
   Genes: NIES39_O04520

565. AP328
   NAD+ + NADPH => NADH + NADP+
   Genes: NIES39_Q02590 or NIES39_Q02600 or NIES39_Q02580

566. AP331
   ATP C10H12N5O13P3 + NAD+ => ADP C10H12N5O10P2 + H+ + NADP+
   Genes: NIES39_C01820 or NIES39_O05290

567. AP338
   H+ + hydam + NADH => H2O + NAD+ + Ammonium
   Genes: NIES39_L04050

568. AP347
   NAD+ + O-Phospho-4-hydroxy-L-threonine => amopp + CO2 + H+ + NADH
   Genes: NIES39_O05220

569. AP350
   Oxidized glutathione + H+ + NADPH => 2 Reduced glutathione + NADP+
   Genes: NIES39_L00870

570. AP354
   Reduced glutathione + H2O => Cys Gly C5H10N2O3S + glu-L
   Genes: NIES39_O04730

571. AP370
   Cys Gly C5H10N2O3S + H2O => cys-L + gly-L
   Genes: NIES39_D00310

572. AP041
   ATP C10H12N5O13P3 + gly-L + TRNA(Gly) => AMP C10H12N5O7P + Glycyl-tRNA(Gly) + Diphosphate
   Genes: NIES39_A03700 or NIES39_O06900

573. AP379
   ATP C10H12N5O13P3 + Gamma-L-Glutamyl-L-cysteine + gly-L => ADP C10H12N5O10P2 + Reduced glutathione + H+ + Phosphate
   Genes: NIES39_C00550

574. AP563
   Reduced glutathione + Methylglyoxal => (R)-S-Lactoylglutathione
   Genes: NIES39_F00630

575. AP562
   H2O + (R)-S-Lactoylglutathione => Reduced glutathione + H+ + lac-D
   Genes: NIES39_E03920

576. AP353
   3-Oxohexanoyl-CoA + CoA => Acetyl-CoA + Butanoyl-CoA
   Genes: NIES39_L00350

577. AP355
   2-Methyl-4-amino-5-hydroxymethylpyrimidine diphosphate + 4-Methyl-5-(2-phosphoethyl)-thiazole + H+ => Diphosphate + Thiamin monophosphate
   Genes: NIES39_O04290

578. AP359
   ATP C10H12N5O13P3 + Thiamin monophosphate => ADP C10H12N5O10P2 + Thiamine diphosphate
   Genes: NIES39_C00280

579. AP358
   ATP C10H12N5O13P3 + tag6p-D => ADP C10H12N5O10P2 + H+ + tagdp-D
   Genes: NIES39_D03430 or NIES39_M02720

580. AP361
   apop + Lipoyl-AMP => AMP C10H12N5O7P + pn6liplys
   Genes: NIES39_J00530

581. AP366
   2-Phosphoglycolate + H2O => Glycolate C2H3O3 + Phosphate
   Genes: NIES39_R01440 or NIES39_R00620

582. AP349
   Glycolate C2H3O3 + O2 => Glyoxylate + Hydrogen peroxide
   Genes: NIES39_A06600

583. AP367
   H2O + mi1p-D => Myo-Inositol + Phosphate
   Genes: NIES39_E01670

584. AP368
   H2O + minost4p => Myo-Inositol + Phosphate
   Genes: NIES39_E01670

585. AP371
   H2O + Diphosphate => H+ + 2 Phosphate
   Genes: unknown gene

586. AP372
   CO2 + H2O <=> H+ + Bicarbonate
   Genes: unknown gene

587. AP373
   Cyanate + 3 H+ + Bicarbonate <=> 2 CO2 + Ammonium
   Genes: NIES39_E04340

588. AP375
   Methylisocitrate <=> Cis-2-Methylaconitate + H2O
   Genes: NIES39_C03550

589. AP376
   H2O + O-Phospho-4-hydroxy-L-threonine => 4-Hydroxy-L-threonine + Phosphate
   Genes: NIES39_D00300 or NIES39_A06570

590. AP380
   ATP C10H12N5O13P3 + CO2 + 7,8-Diaminononanoate => ADP C10H12N5O10P2 + Dethiobiotin + 3 H+ + Phosphate
   Genes: NIES39_K04000

591. AP386
   ATP C10H12N5O13P3 + pantth => ADP C10H12N5O10P2 + Pantetheine 4'-phosphate
   Genes: NIES39_O06800

592. AP434
   Biliverdin cytosol + H+ + NADH => Bilirubin cytosol + NAD+
   Genes: NIES39_B00110

593. AP435
   Biliverdin cytosol + H+ + NADPH => Bilirubin cytosol + NADP+
   Genes: NIES39_B00110

594. AP438
   H+ + NADPH + Precorrin 6A => NADP+ + Precorrin 6B
   Genes: NIES39_G00890

595. AP454
   ATP C10H12N5O13P3 + Cob(I)yrinate a,c diamide + H+ => Adenosyl cobyrinate diamide + Inorganic triphosphate
   Genes: NIES39_D04270

596. AP455
   ATP C10H12N5O13P3 + Cobinamide + H+ => Adenosyl cobinamide + Inorganic triphosphate
   Genes: NIES39_D04270

597. AP456
   ATP C10H12N5O13P3 + Cob(I)alamin + H+ => Adenosylcobalamin + Inorganic triphosphate
   Genes: NIES39_D04270

598. AP465
   4 H+ + Uroporphyrinogen I => 4 CO2 + Coproporphyrinogen I
   Genes: NIES39_A07410

599. AP466
   2 5-Amino-4-oxopentanoate => H+ + 2 H2O + Porphobilinogen
   Genes: NIES39_D04040

600. AP457
   H2O + 4 Porphobilinogen => Hydroxymethylbilane + 4 Ammonium
   Genes: unknown gene

601. AP467
   Hydroxymethylbilane => H2O + Uroporphyrinogen III
   Genes: NIES39_J05830

602. AP464
   4 H+ + Uroporphyrinogen III => 4 CO2 + Coproporphyrinogen III
   Genes: NIES39_A07410

603. AP439
   Coproporphyrinogen III + 2 H+ + O2 => 2 CO2 + 2 H2O + Protoporphyrinogen IX
   Genes: NIES39_D01090

604. AP469
   cpre8 <=> cbyn
   Genes: NIES39_G00860 or NIES39_E02190

605. AP486
   AMP C10H12N5O7P + ATP C10H12N5O13P3 <=> 2 ADP C10H12N5O10P2
   Genes: NIES39_D06580

606. AP488
   ATP C10H12N5O13P3 + GDP C10H12N5O11P2 <=> ADP C10H12N5O10P2 + GTP C10H12N5O14P3
   Genes: NIES39_A03300

607. AP489
   ATP C10H12N5O13P3 + IDP C10H11N4O11P2 <=> ADP C10H12N5O10P2 + ITP C10H11N4O14P3
   Genes: NIES39_A03300

608. AP548
   H2O + ITP C10H11N4O14P3 => H+ + IMP C10H11N4O8P + Diphosphate
   Genes: NIES39_K02160 or NIES39_O01420

609. AP479
   H2O + IMP C10H11N4O8P + NAD+ => H+ + NADH + Xanthosine 5'-phosphate
   Genes: NIES39_G00770

610. AP503
   H2O + Xanthosine 5'-phosphate => Phosphate + Xanthosine
   Genes: NIES39_E01610 or NIES39_N00990 or NIES39_Q00940

611. AP499
   H2O + IMP C10H11N4O8P => Inosine + Phosphate
   Genes: NIES39_E01610 or NIES39_N00990 or NIES39_Q00940

612. AP493
   ATP C10H12N5O13P3 + DIDP; 2'-deoxyinosine-5'-diphosphate(3-) <=> ADP C10H12N5O10P2 + DITP(4-)
   Genes: NIES39_A03300

613. AP552
   DITP(4-) + H2O => DIMP C10H12N4O7P + H+ + Diphosphate
   Genes: NIES39_K02160 or NIES39_O01420

614. AP496
   ADP C10H12N5O10P2 + ATP C10H12N5O13P3 + H+ => P1,P4-Bis(5'-adenosyl) tetraphosphate + Phosphate
   Genes: NIES39_J01140

615. AP498
   AMP C10H12N5O7P + H2O => Adenosine + Phosphate
   Genes: NIES39_E01610 or NIES39_N00990 or NIES39_Q00940

616. AP502
   DAMP C10H12N5O6P + H2O => dad-2 + Phosphate
   Genes: NIES39_E01610 or NIES39_N00990 or NIES39_Q00940

617. AP508
   dad-2 + H+ + H2O => Deoxyinosine + Ammonium
   Genes: NIES39_H00890

618. AP506
   Guanine + H+ + H2O => Ammonium + Xanthine
   Genes: NIES39_B00750

619. AP509
   Guanosine 3'-diphosphate 5'-triphosphate + H2O <=> H+ + Phosphate + Guanosine 3',5'-bis(diphosphate)
   Genes: NIES39_A02170

620. AP504
   H2O + Guanosine 3',5'-bis(diphosphate) => GDP C10H12N5O11P2 + Diphosphate
   Genes: NIES39_D01580

621. AP510
   ADPribose C15H21N5O14P2 + H2O => AMP C10H12N5O7P + 2 H+ + Alpha-D-Ribose 5-phosphate
   Genes: NIES39_L02950

622. AP511
   ATP C10H12N5O13P3 + H2O => ADP C10H12N5O10P2 + H+ + Phosphate
   Genes: NIES39_A08250 or NIES39_H00710

623. AP514
   ATP C10H12N5O13P3 => CAMP C10H11N5O6P + Diphosphate
   Genes: NIES39_O07020

624. AP541
   DCMP C9H12N3O7P + H2O => Deoxycytidine + Phosphate
   Genes: NIES39_E01610 or NIES39_N00990 or NIES39_Q00940

625. AP544
   Cytosine + H+ + H2O => Ammonium + Uracil
   Genes: NIES39_C04920

626. AP546
   GTP C10H12N5O14P3 + H2O => GMP C10H12N5O8P + H+ + Diphosphate
   Genes: NIES39_K02160 or NIES39_O01420

627. AP551
   H2O + XTP => H+ + Diphosphate + Xanthosine 5'-phosphate
   Genes: NIES39_K02160 or NIES39_O01420

628. AP553
   H+ + Orotidine 5'-phosphate => CO2 + UMP C9H11N2O9P
   Genes: NIES39_J00670 or NIES39_A04090

629. AP566
   2 6,7-Dimethyl-8-(1-D-ribityl)lumazine => 4-(1-D-Ribitylamino)-5-aminouracil + Riboflavin C17H20N4O6
   Genes: NIES39_D05990

630. AP567
   ATP C10H12N5O13P3 + Riboflavin C17H20N4O6 => ADP C10H12N5O10P2 + FMN C17H19N4O9P + H+
   Genes: NIES39_K04980

631. AP568
   ATP C10H12N5O13P3 + FMN C17H19N4O9P + H+ => FAD + Diphosphate
   Genes: NIES39_K04980

632. AP569
   GTP C10H12N5O14P3 + 3 H2O => 2 5 Diamino 6 hydroxy 4 5 phosphoribosylamino pyrimidine C9H14N5O8P + Formate + 2 H+ + Diphosphate
   Genes: NIES39_J00560

633. AP570
   2 5 Diamino 6 hydroxy 4 5 phosphoribosylamino pyrimidine C9H14N5O8P + H+ + H2O => 5-Amino-6-(5'-phosphoribosylamino)uracil + Ammonium
   Genes: NIES39_D06850

634. AP565
   5-Amino-6-(5'-phosphoribosylamino)uracil + H+ + NADPH => 5-Amino-6-(5'-phosphoribitylamino)uracil + NADP+
   Genes: NIES39_D06850

635. AP578
   H2O + Maltose C12H22O11 <=> 2 glc-D
   Genes: NIES39_A04250 or NIES39_K04110

636. AP560
   ATP C10H12N5O13P3 + glc-D => ADP C10H12N5O10P2 + D-Glucose 6-phosphate + H+
   Genes: NIES39_L01770 or NIES39_L03070 or NIES39_C05490

637. AP579
   2 H2O + malttri <=> 3 glc-D
   Genes: NIES39_A04250 or NIES39_K04110

638. AP585
   Maltose C12H22O11 <=> Trehalose
   Genes: NIES39_L06220

639. AP593
   mal-L + NADP+ => CO2 + NADPH + Pyruvate
   Genes: NIES39_A01760

640. AP621
   O2 + ppmtp => H2O + ppmtbq
   Genes: NIES39_A02600

641. AP649
   (R)-2,3-Dihydroxy-3-methylpentanoate => (S)-3-Methyl-2-oxopentanoate + H2O
   Genes: NIES39_C04240

642. AP712
   Acetate =>  (extracellular space)
   Genes: unknown gene

643. AP713
   S-Adenosyl-L-homocysteine =>  (extracellular space)
   Genes: unknown gene

644. AP714
   2-Oxoglutarate =>  (extracellular space)
   Genes: unknown gene

645. AP715
   asp-L =>  (extracellular space)
   Genes: unknown gene

646. AP716
   Biomass: total =>  (extracellular space)
   Genes: unknown gene

647. AP717
   Biotin =>  (extracellular space)
   Genes: unknown gene

648. AP718
   Citrate =>  (extracellular space)
   Genes: unknown gene

649. AP719
   CO2 <=>  (extracellular space)
   Genes: unknown gene

650. AP720
   Ethanol =>  (extracellular space)
   Genes: unknown gene

651. AP721
   Iron <=>  (extracellular space)
   Genes: unknown gene

652. AP722
   Formate =>  (extracellular space)
   Genes: unknown gene

653. AP723
   Fumarate =>  (extracellular space)
   Genes: unknown gene

654. AP724
   glc-D <=>  (extracellular space)
   Genes: unknown gene

655. AP725
   glu-L =>  (extracellular space)
   Genes: unknown gene

656. AP726
   Glycogen C6H10O5 =>  (extracellular space)
   Genes: unknown gene

657. AP727
   H+ <=>  (extracellular space)
   Genes: unknown gene

658. AP728
   H2O <=>  (extracellular space)
   Genes: unknown gene

659. AP729
   Bicarbonate =>  (extracellular space)
   Genes: unknown gene

660. AP730
   lac-D =>  (extracellular space)
   Genes: unknown gene

661. AP731
   mal-L =>  (extracellular space)
   Genes: unknown gene

662. AP732
   Maltose C12H22O11 =>  (extracellular space)
   Genes: unknown gene

663. AP733
   malttri =>  (extracellular space)
   Genes: unknown gene

664. AP734
   Magnesium <=>  (extracellular space)
   Genes: unknown gene

665. AP735
   Ammonium <=>  (extracellular space)
   Genes: unknown gene

666. AP736
   nitrate <=>  (extracellular space)
   Genes: unknown gene

667. AP737
   O2 <=>  (extracellular space)
   Genes: unknown gene

668. AP738
   Oxaloacetate =>  (extracellular space)
   Genes: unknown gene

669. AP739
   Light <=>  (extracellular space)
   Genes: unknown gene

670. AP740
   Phosphate <=>  (extracellular space)
   Genes: unknown gene

671. AP741
   Pyruvate =>  (extracellular space)
   Genes: unknown gene

672. AP742
   Sulfate <=>  (extracellular space)
   Genes: unknown gene

673. AP743
   Succinate =>  (extracellular space)
   Genes: unknown gene

674. AP744
   Sucrose C12H22O11 =>  (extracellular space)
   Genes: unknown gene

675. AP745
   Urea CH4N2O =>  (extracellular space)
   Genes: unknown gene

676. AP497
   Adenosine 5'-phosphosulfate + ATP C10H12N5O13P3 => P1,P4-Bis(5'-adenosyl) tetraphosphate + Sulfate
   Genes: NIES39_J01140

677. AP589
   ATP C10H12N5O13P3 + H+ + Sulfate => Adenosine 5'-phosphosulfate + Diphosphate
   Genes: NIES39_A06770

678. AP588
   Adenosine 5'-phosphosulfate + ATP C10H12N5O13P3 => ADP C10H12N5O10P2 + H+ + 3'-Phosphoadenylyl sulfate
   Genes: NIES39_A01770